# One carbon pool by folate - Bdellovibrio sp. NC01
KEGG pathway bdc00670
Organism: Bdellovibrio sp. NC01 (Prokaryotes > Bacteria > Bdellovibrionota > Bdellovibrio)
The steps and any description are KEGG's general ones. This genome's genes are matched to them by orthology.
Class: Metabolism > Metabolism of cofactors and vitamins

Cysteine biosynthesis, homocysteine + serine => cysteine (module M00338, complete in this genome):
Step 1: L-Serine + L-Homocysteine => L-Cystathionine. L-Serine + L-Homocysteine <=> L-Cystathionine + H2O (R01290, EC 4.2.1.22). Catalysed by cystathionine beta-synthase: DOE51_18645.
Step 2: L-Cystathionine => L-Cysteine. L-Cystathionine + H2O <=> L-Cysteine + Ammonia + 2-Oxobutanoate (R01001, EC 4.4.1.1). Catalysed by cystathionine gamma-lyase: DOE51_18640.

Methionine degradation (module M00035, partly present):
Step 1: L-Methionine => S-Adenosyl-L-methionine. Orthophosphate + Diphosphate + S-Adenosyl-L-methionine <=> ATP + L-Methionine + H2O (R00177, EC 2.5.1.6). Catalysed by S-adenosylmethionine synthetase: DOE51_04060.
Step 2: S-Adenosyl-L-methionine => S-Adenosyl-L-homocysteine. Reaction R04858. No gene is listed for this step.
Step 3: S-Adenosyl-L-homocysteine => L-Homocysteine. S-Adenosyl-L-homocysteine + H2O <=> Adenosine + L-Homocysteine (R00192, EC 3.13.2.1). Catalysed by adenosylhomocysteinase: DOE51_06070.
Step 4: L-Serine + L-Homocysteine => L-Cystathionine. Reaction R01290 (DOE51_18645), as in step 1 of module M00338.

C1-unit interconversion, prokaryotes (module M00140, partly present):
Step 1: Tetrahydrofolate <=> 5,10-Methylenetetrahydrofolate. 5,10-Methylenetetrahydrofolate + Glycine + H2O <=> Tetrahydrofolate + L-Serine (R00945, EC 2.1.2.1). Catalysed by glycine hydroxymethyltransferase: glyA (DOE51_09520).
Step 2: 5,10-Methylenetetrahydrofolate <=> 5,10-Methenyltetrahydrofolate. 5,10-Methylenetetrahydrofolate + NADP+ <=> 5,10-Methenyltetrahydrofolate + NADPH (R01220, EC 1.5.1.5). Catalysed by methylenetetrahydrofolate dehydrogenase (NADP+) / methenyltetrahydrofolate cyclohydrolase: DOE51_16265.
Step 3: 5,10-Methenyltetrahydrofolate <=> 10-Formyltetrahydrofolate. 5,10-Methenyltetrahydrofolate + H2O <=> 10-Formyltetrahydrofolate + H+ (R01655, EC 3.5.4.9). Catalysed by methylenetetrahydrofolate dehydrogenase (NADP+) / methenyltetrahydrofolate cyclohydrolase: DOE51_16265.
Step 4: 10-Formyltetrahydrofolate <=> Tetrahydrofolate. Reaction R00943. No gene is listed for this step.

Further reactions:
- 5-Methyltetrahydrofolate <=> Tetrahydrofolate. 5-Methyltetrahydrofolate + L-Homocysteine <=> Tetrahydrofolate + L-Methionine (R00946, EC 2.1.1.13). Catalysed by 5-methyltetrahydrofolate--homocysteine methyltransferase: DOE51_07960.
- Tetrahydrofolate <=> 5,10-Methylenetetrahydrofolate. [Protein]-S8-aminomethyldihydrolipoyllysine + Tetrahydrofolate <=> Dihydrolipoylprotein + 5,10-Methylenetetrahydrofolate + Ammonia (R04125, EC 2.1.2.10). Catalysed by glycine cleavage system T protein (aminomethyltransferase): gcvT (DOE51_03435).
- 5,10-Methylenetetrahydrofolate <=> Dihydrofolate. dUMP + 5,10-Methylenetetrahydrofolate <=> Dihydrofolate + dTMP (R02101, EC 2.1.1.45). Catalysed by thymidylate synthase: DOE51_15975.
- Dihydrofolate <=> Tetrahydrofolate. Tetrahydrofolate + NAD+ <=> Dihydrofolate + NADH + H+ (R00936, EC 1.5.1.3). Catalysed by dihydrofolate reductase: DOE51_15980.
- Dihydrofolate <=> Tetrahydrofolate. Tetrahydrofolate + NADP+ <=> Dihydrofolate + NADPH + H+ (R00939, EC 1.5.1.3). Catalysed by dihydrofolate reductase: DOE51_15980.
- 5,10-Methylenetetrahydrofolate => 5-Methyltetrahydrofolate. 5-Methyltetrahydrofolate + NAD+ <=> 5,10-Methylenetetrahydrofolate + NADH + H+ (R07168, EC 1.5.1.54). Catalysed by methylenetetrahydrofolate reductase (NADH): DOE51_07955.
- 5,10-Methenyltetrahydrofolate => Folinic acid. Folinic acid <=> 5,10-Methenyltetrahydrofolate + H2O (R02300, EC 2.1.2.10). Catalysed by glycine cleavage system T protein (aminomethyltransferase): gcvT.
- Folinic acid => 5,10-Methenyltetrahydrofolate. ATP + Folinic acid + H+ <=> ADP + Orthophosphate + 5,10-Methenyltetrahydrofolate (R02301, EC 6.3.3.2). Catalysed by 5-formyltetrahydrofolate cyclo-ligase: DOE51_05495.
- 5,10-Methenyltetrahydrofolate => Tetrahydrofolate. 5'-Phosphoribosylglycinamide + 5,10-Methenyltetrahydrofolate + H2O <=> 5'-Phosphoribosyl-N-formylglycinamide + Tetrahydrofolate (R04326, EC 2.1.2.2). Catalysed by phosphoribosylglycinamide formyltransferase 1: purN (DOE51_15195).
- 10-Formyltetrahydrofolate <=> Tetrahydrofolate. 10-Formyltetrahydrofolate + 5'-Phosphoribosylglycinamide <=> Tetrahydrofolate + 5'-Phosphoribosyl-N-formylglycinamide (R04325, EC 2.1.2.2). Catalysed by phosphoribosylglycinamide formyltransferase 1: purN.
- 10-Formyltetrahydrofolate <=> Tetrahydrofolate. 10-Formyltetrahydrofolate + 1-(5'-Phosphoribosyl)-5-amino-4-imidazolecarboxamide <=> Tetrahydrofolate + 1-(5'-Phosphoribosyl)-5-formamido-4-imidazolecarboxamide (R04560, EC 2.1.2.3). Catalysed by phosphoribosylaminoimidazolecarboxamide formyltransferase / IMP cyclohydrolase: DOE51_15180.
- Folate => Tetrahydrofolate. Tetrahydrofolate + 2 NAD+ <=> Folate + 2 NADH + 2 H+ (R00937, EC 1.5.1.3). Catalysed by dihydrofolate reductase: DOE51_15980.
- Folate => Tetrahydrofolate. Tetrahydrofolate + 2 NADP+ <=> Folate + 2 NADPH + 2 H+ (R00940, EC 1.5.1.3). Catalysed by dihydrofolate reductase: DOE51_15980.
- Folate <=> Dihydrofolate. Dihydrofolate + NAD+ <=> Folate + NADH + H+ (R02235, EC 1.5.1.3). Catalysed by dihydrofolate reductase: DOE51_15980.
- Folate <=> Dihydrofolate. Dihydrofolate + NADP+ <=> Folate + NADPH + H+ (R02236, EC 1.5.1.3). Catalysed by dihydrofolate reductase: DOE51_15980.

Other genes on the map:
- gcvP (DOE51_03470): glycine dehydrogenase (aminomethyl-transferring) [K00281; EC 1.4.4.2]
- lpdA (DOE51_03785): dihydrolipoyl dehydrogenase [K00382; EC 1.8.1.4]
- lpdA (DOE51_13505): dihydrolipoyl dehydrogenase [K00382; EC 1.8.1.4]
- DOE51_01195: glycine cleavage system protein H [K02437]
- gcvH (DOE51_03430): glycine cleavage system protein GcvH [K02437]

Modules complete in this genome:
- Cysteine biosynthesis, homocysteine + serine => cysteine (M00338)
- Glycine cleavage system (M00621)
